One subsystem of iCN718 strain model 470.3362, a genome-scale metabolic model of Acinetobacter baumannii strain 470.3362: 5 reactions and 4 genes.

reaction | equation | compartment | EC | gene rule | PMID
OGDE1 | 2 Oxoadipate + Lipoamide C8H15NOS2 => S-Glutaryldihydrolipoamide + CO2 | cytosol | - | ABAYE0780 | -
Glutaryl CoAdihydrolipoamide S succinyltransferase | S-Glutaryldihydrolipoamide + CoA <=> Dihydrolipoamide C8H17NOS2 + Glutaryl-CoA mitochondria | cytosol | 2.3.1.61 | ABAYE0781 | -
GCDH | Glutaryl-CoA mitochondria <=> Crotonoyl-CoA + CO2 | cytosol | - | ABAYE3097 | -
ABSD | L-Lysine + NADPH + O2 <=> NADP+ + Nhlys | cytosol | - | ABAYE1094 | -
ALDH_1 | H2O + (S)-Methylmalonate semialdehyde + NAD+ <=> 2 H+ + Methylmalonate + NADH | cytosol | - | - | -

Genes: ABAYE0780, ABAYE0781, ABAYE3097, ABAYE1094

Subsystem: Lysine degradation